Entner-Doudoroff pathway II (non-phosphorylative) in Eubacterium limosum
Subsystem of Generated by homology with MetaCyc database (JunGeng/Microbiota-D3), a genome-scale metabolic model of Eubacterium limosum. It holds 4 reactions and 12 genes.

- ATP + (R)-glycerate -> 2-phospho-D-glycerate + ADP + H+ in the system. glycerate 2-kinase (EC 2.7.1.165), encoded by B2M23_RS19715 or B2M23_RS18230.
- 2-phospho-D-glycerate <-> phosphoenolpyruvate + H2O in the system. enolase;phosphoglycerate enolase;phosphopyruvate hydratase (EC 4.2.1.11), encoded by eno.
- ADP + phosphoenolpyruvate + H+ -> ATP + pyruvate in the system. pyruvate kinase (EC 2.7.1.40), encoded by pyk.
- CoA + 2 Oxidized-ferredoxins + pyruvate <-> acetyl-CoA + CO2 + H+ + 2 Reduced-ferredoxins in the system. pyruvate synthase;pyruvate:ferredoxin oxidoreductase;pyruvate ferredoxin oxidoreductase;pyruvate-ferredoxin oxidoreductase (EC 1.2.7.1), encoded by B2M23_RS04440 or B2M23_RS04435 or B2M23_RS04425 or B2M23_RS11670 or B2M23_RS03535 or porA or B2M23_RS03550 or nifJ.

Genes: B2M23_RS19715, B2M23_RS18230, B2M23_RS04440, B2M23_RS04435, B2M23_RS04425, B2M23_RS11670, B2M23_RS03535, porA, B2M23_RS03550, nifJ, eno, pyk